DS_GAPFILLED (AmDeep/Metabolic-Modelling-Project): long-chain fatty acid activation
Organism: an organism or community that the file does not name
9 reactions.
The model file names no subsystems; reactions are grouped by the subsystem or pathway that their identifiers have in BiGG, VMH, KEGG or MetaCyc, so a group may be only a fragment of its pathway.

1. acyl-coenzyme A ligase_d0, EC 6.2.1.3
   ATP + CoA + Myristic acid → PPi + AMP + H+ + Myristoyl-CoA  (d0)
   MetaNetX MNXR126663

2. acyl-coenzyme A ligase_r0, EC 6.2.1.3
   ATP + CoA + Myristic acid → PPi + AMP + H+ + Myristoyl-CoA  (r0)
   MetaNetX MNXR126663

3. acyl-coenzyme A ligase_x0, EC 6.2.1.3
   ATP + CoA + Myristic acid → PPi + AMP + H+ + Myristoyl-CoA  (compartment x0)
   MetaNetX MNXR126663

4. acyl-coenzyme A ligase_d0, EC 6.2.1.3
   ATP + CoA + ocdca → PPi + AMP + H+ + strcoa  (d0)
   MetaNetX MNXR99164

5. acyl-coenzyme A ligase_r0, EC 6.2.1.3
   ATP + CoA + ocdca → PPi + AMP + H+ + strcoa  (r0)
   MetaNetX MNXR99164

6. acyl-coenzyme A ligase_x0, EC 6.2.1.3
   ATP + CoA + ocdca → PPi + AMP + H+ + strcoa  (compartment x0)
   MetaNetX MNXR99164

7. acyl-coenzyme A ligase_d0, EC 6.2.1.3
   ATP + CoA + Docosanoate → PPi + AMP + H+ + Behenoyl-CoA  (d0)

8. acyl-coenzyme A ligase_r0, EC 6.2.1.3
   ATP + CoA + Docosanoate → PPi + AMP + H+ + Behenoyl-CoA  (r0)

9. acyl-coenzyme A ligase_x0, EC 6.2.1.3
   ATP + CoA + Docosanoate → PPi + AMP + H+ + Behenoyl-CoA  (compartment x0)